A KEGG organism pathway
Organism: Micavibrio aeruginosavorus ARL-13 (Prokaryotes > Bacteria > Bdellovibrionota > Micavibrio)
Genes are placed on KEGG's reference pathway by orthology. The organism may not use every step.

[Reaction sequence 1]
1. Acetyl-[acyl-carrier protein] + Malonyl-[acyl-carrier protein] => Acetoacetyl-[acp]. Acetyl-[acyl-carrier protein] + Malonyl-[acyl-carrier protein] <=> Acetoacetyl-[acp] + CO2 + Acyl-carrier protein (R04355, EC 2.3.1.179, 2.3.1.41). Catalysed by 3-oxoacyl-[acyl-carrier-protein] synthase I: MICA_1097; 3-oxoacyl-[acyl-carrier-protein] synthase II: fabF (MICA_2317).
2. Acetoacetyl-[acp] => (3R)-3-Hydroxybutanoyl-[acyl-carrier protein]. (3R)-3-Hydroxybutanoyl-[acyl-carrier protein] + NADP+ <=> Acetoacetyl-[acp] + NADPH + H+ (R04533, EC 1.1.1.100). Catalysed by 3-oxoacyl-[acyl-carrier protein] reductase: fabG (MICA_2313), MICA_301.
3. (3R)-3-Hydroxybutanoyl-[acyl-carrier protein] => But-2-enoyl-[acyl-carrier protein]. (3R)-3-Hydroxybutanoyl-[acyl-carrier protein] <=> But-2-enoyl-[acyl-carrier protein] + H2O (R04428, EC 4.2.1.59). Catalysed by 3-hydroxyacyl-[acyl-carrier protein] dehydratase / trans-2-decenoyl-[acyl-carrier protein] isomerase: fabA (MICA_1096); 3-hydroxyacyl-[acyl-carrier-protein] dehydratase: fabZ (MICA_1328).
4. But-2-enoyl-[acyl-carrier protein] => Butyryl-[acp]. Butyryl-[acp] + NAD+ <=> But-2-enoyl-[acyl-carrier protein] + NADH + H+ (R04429, EC 1.3.1.9). Catalysed by enoyl-[acyl-carrier protein] reductase I: MICA_1098, fabI (MICA_798). Alternatively: Butyryl-[acp] + NADP+ <=> But-2-enoyl-[acyl-carrier protein] + NADPH + H+ (R04430, EC 1.3.1.10). Catalysed by enoyl-[acyl-carrier protein] reductase I: MICA_1098, fabI.
5. Butyryl-[acp] + Malonyl-[acyl-carrier protein] => 3-Oxohexanoyl-[acp]. Butyryl-[acp] + Malonyl-[acyl-carrier protein] <=> 3-Oxohexanoyl-[acp] + CO2 + Acyl-carrier protein (R04952, EC 2.3.1.179, 2.3.1.41). Catalysed by 3-oxoacyl-[acyl-carrier-protein] synthase I: MICA_1097; 3-oxoacyl-[acyl-carrier-protein] synthase II: fabF.
6. 3-Oxohexanoyl-[acp] => (3R)-3-Hydroxyhexanoyl-[acyl-carrier protein]. (3R)-3-Hydroxyhexanoyl-[acyl-carrier protein] + NADP+ <=> 3-Oxohexanoyl-[acp] + NADPH + H+ (R04953, EC 1.1.1.100). Catalysed by 3-oxoacyl-[acyl-carrier protein] reductase: fabG, MICA_301.
7. (3R)-3-Hydroxyhexanoyl-[acyl-carrier protein] => trans-Hex-2-enoyl-[acp]. (3R)-3-Hydroxyhexanoyl-[acyl-carrier protein] <=> trans-Hex-2-enoyl-[acp] + H2O (R04954, EC 4.2.1.59). Catalysed by 3-hydroxyacyl-[acyl-carrier protein] dehydratase / trans-2-decenoyl-[acyl-carrier protein] isomerase: fabA; 3-hydroxyacyl-[acyl-carrier-protein] dehydratase: fabZ.
8. trans-Hex-2-enoyl-[acp] => Hexanoyl-[acp]. Hexanoyl-[acp] + NAD+ <=> trans-Hex-2-enoyl-[acp] + NADH + H+ (R04955, EC 1.3.1.9). Catalysed by enoyl-[acyl-carrier protein] reductase I: MICA_1098, fabI. Alternatively: Hexanoyl-[acp] + NADP+ <=> trans-Hex-2-enoyl-[acp] + NADPH + H+ (R04956, EC 1.3.1.10). Catalysed by enoyl-[acyl-carrier protein] reductase I: MICA_1098, fabI.
9. Hexanoyl-[acp] + Malonyl-[acyl-carrier protein] => 3-Oxooctanoyl-[acp]. Hexanoyl-[acp] + Malonyl-[acyl-carrier protein] <=> 3-Oxooctanoyl-[acp] + CO2 + Acyl-carrier protein (R04957, EC 2.3.1.179, 2.3.1.41). Catalysed by 3-oxoacyl-[acyl-carrier-protein] synthase I: MICA_1097; 3-oxoacyl-[acyl-carrier-protein] synthase II: fabF.
10. 3-Oxooctanoyl-[acp] => (3R)-3-Hydroxyoctanoyl-[acyl-carrier protein]. (3R)-3-Hydroxyoctanoyl-[acyl-carrier protein] + NADP+ <=> 3-Oxooctanoyl-[acp] + NADPH + H+ (R04536, EC 1.1.1.100). Catalysed by 3-oxoacyl-[acyl-carrier protein] reductase: fabG, MICA_301.
11. (3R)-3-Hydroxyoctanoyl-[acyl-carrier protein] => trans-Oct-2-enoyl-[acp]. (3R)-3-Hydroxyoctanoyl-[acyl-carrier protein] <=> trans-Oct-2-enoyl-[acp] + H2O (R04537, EC 4.2.1.59). Catalysed by 3-hydroxyacyl-[acyl-carrier protein] dehydratase / trans-2-decenoyl-[acyl-carrier protein] isomerase: fabA; 3-hydroxyacyl-[acyl-carrier-protein] dehydratase: fabZ.
12. trans-Oct-2-enoyl-[acp] => Octanoyl-[acp]. Octanoyl-[acp] + NAD+ <=> trans-Oct-2-enoyl-[acp] + NADH + H+ (R04958, EC 1.3.1.9). Catalysed by enoyl-[acyl-carrier protein] reductase I: MICA_1098, fabI. Alternatively: Octanoyl-[acp] + NADP+ <=> trans-Oct-2-enoyl-[acp] + NADPH + H+ (R04959, EC 1.3.1.10). Catalysed by enoyl-[acyl-carrier protein] reductase I: MICA_1098, fabI.
13. Octanoyl-[acp] + Malonyl-[acyl-carrier protein] => 3-Oxodecanoyl-[acp]. Octanoyl-[acp] + Malonyl-[acyl-carrier protein] <=> 3-Oxodecanoyl-[acp] + CO2 + Acyl-carrier protein (R04960, EC 2.3.1.179, 2.3.1.41). Catalysed by 3-oxoacyl-[acyl-carrier-protein] synthase I: MICA_1097; 3-oxoacyl-[acyl-carrier-protein] synthase II: fabF.
14. 3-Oxodecanoyl-[acp] => (3R)-3-Hydroxydecanoyl-[acyl-carrier protein]. (3R)-3-Hydroxydecanoyl-[acyl-carrier protein] + NADP+ <=> 3-Oxodecanoyl-[acp] + NADPH (R04534, EC 1.1.1.100). Catalysed by 3-oxoacyl-[acyl-carrier protein] reductase: fabG, MICA_301.
15. (3R)-3-Hydroxydecanoyl-[acyl-carrier protein] => trans-Dec-2-enoyl-[acp]. (3R)-3-Hydroxydecanoyl-[acyl-carrier protein] <=> trans-Dec-2-enoyl-[acp] + H2O (R04535, EC 4.2.1.59). Catalysed by 3-hydroxyacyl-[acyl-carrier protein] dehydratase / trans-2-decenoyl-[acyl-carrier protein] isomerase: fabA; 3-hydroxyacyl-[acyl-carrier-protein] dehydratase: fabZ.
16. trans-Dec-2-enoyl-[acp] => Decanoyl-[acp]. Decanoyl-[acp] + NAD+ <=> trans-Dec-2-enoyl-[acp] + NADH + H+ (R04961, EC 1.3.1.9). Catalysed by enoyl-[acyl-carrier protein] reductase I: MICA_1098, fabI. Alternatively: Decanoyl-[acp] + NADP+ <=> trans-Dec-2-enoyl-[acp] + NADPH + H+ (R04962, EC 1.3.1.10). Catalysed by enoyl-[acyl-carrier protein] reductase I: MICA_1098, fabI.
17. Decanoyl-[acp] + Malonyl-[acyl-carrier protein] => 3-Oxododecanoyl-[acp]. Decanoyl-[acp] + Malonyl-[acyl-carrier protein] <=> 3-Oxododecanoyl-[acp] + CO2 + Acyl-carrier protein (R04963, EC 2.3.1.179, 2.3.1.41). Catalysed by 3-oxoacyl-[acyl-carrier-protein] synthase I: MICA_1097; 3-oxoacyl-[acyl-carrier-protein] synthase II: fabF.
18. 3-Oxododecanoyl-[acp] => (3R)-3-Hydroxydodecanoyl-[acyl-carrier protein]. (3R)-3-Hydroxydodecanoyl-[acyl-carrier protein] + NADP+ <=> 3-Oxododecanoyl-[acp] + NADPH + H+ (R04964, EC 1.1.1.100). Catalysed by 3-oxoacyl-[acyl-carrier protein] reductase: fabG, MICA_301.
19. (3R)-3-Hydroxydodecanoyl-[acyl-carrier protein] => trans-Dodec-2-enoyl-[acp]. (3R)-3-Hydroxydodecanoyl-[acyl-carrier protein] <=> trans-Dodec-2-enoyl-[acp] + H2O (R04965, EC 4.2.1.59). Catalysed by 3-hydroxyacyl-[acyl-carrier protein] dehydratase / trans-2-decenoyl-[acyl-carrier protein] isomerase: fabA; 3-hydroxyacyl-[acyl-carrier-protein] dehydratase: fabZ.
20. trans-Dodec-2-enoyl-[acp] => Dodecanoyl-[acyl-carrier protein]. Dodecanoyl-[acyl-carrier protein] + NAD+ <=> trans-Dodec-2-enoyl-[acp] + NADH + H+ (R04724, EC 1.3.1.9). Catalysed by enoyl-[acyl-carrier protein] reductase I: MICA_1098, fabI. Alternatively: Dodecanoyl-[acyl-carrier protein] + NADP+ <=> trans-Dodec-2-enoyl-[acp] + NADPH + H+ (R04725, EC 1.3.1.10). Catalysed by enoyl-[acyl-carrier protein] reductase I: MICA_1098, fabI.
21. Dodecanoyl-[acyl-carrier protein] + Malonyl-[acyl-carrier protein] => 3-Oxotetradecanoyl-[acp]. Dodecanoyl-[acyl-carrier protein] + Malonyl-[acyl-carrier protein] <=> 3-Oxotetradecanoyl-[acp] + CO2 + Acyl-carrier protein (R04726, EC 2.3.1.179, 2.3.1.41). Catalysed by 3-oxoacyl-[acyl-carrier-protein] synthase I: MICA_1097; 3-oxoacyl-[acyl-carrier-protein] synthase II: fabF.
22. 3-Oxotetradecanoyl-[acp] => (3R)-3-Hydroxytetradecanoyl-[acyl-carrier protein]. (3R)-3-Hydroxytetradecanoyl-[acyl-carrier protein] + NADP+ <=> 3-Oxotetradecanoyl-[acp] + NADPH + H+ (R04566, EC 1.1.1.100). Catalysed by 3-oxoacyl-[acyl-carrier protein] reductase: fabG, MICA_301.
23. (3R)-3-Hydroxytetradecanoyl-[acyl-carrier protein] => trans-Tetradec-2-enoyl-[acp]. (3R)-3-Hydroxytetradecanoyl-[acyl-carrier protein] <=> trans-Tetradec-2-enoyl-[acp] + H2O (R04568, EC 4.2.1.59). Catalysed by 3-hydroxyacyl-[acyl-carrier protein] dehydratase / trans-2-decenoyl-[acyl-carrier protein] isomerase: fabA; 3-hydroxyacyl-[acyl-carrier-protein] dehydratase: fabZ.
24. trans-Tetradec-2-enoyl-[acp] => Tetradecanoyl-[acp]. Tetradecanoyl-[acp] + NAD+ <=> trans-Tetradec-2-enoyl-[acp] + NADH + H+ (R04966, EC 1.3.1.9). Catalysed by enoyl-[acyl-carrier protein] reductase I: MICA_1098, fabI. Alternatively: Tetradecanoyl-[acp] + NADP+ <=> trans-Tetradec-2-enoyl-[acp] + NADPH + H+ (R04967, EC 1.3.1.10). Catalysed by enoyl-[acyl-carrier protein] reductase I: MICA_1098, fabI.
25. Tetradecanoyl-[acp] + Malonyl-[acyl-carrier protein] => 3-Oxohexadecanoyl-[acp]. Tetradecanoyl-[acp] + Malonyl-[acyl-carrier protein] <=> 3-Oxohexadecanoyl-[acp] + CO2 + Acyl-carrier protein (R04968, EC 2.3.1.179, 2.3.1.41). Catalysed by 3-oxoacyl-[acyl-carrier-protein] synthase I: MICA_1097; 3-oxoacyl-[acyl-carrier-protein] synthase II: fabF.
26. 3-Oxohexadecanoyl-[acp] => (3R)-3-Hydroxypalmitoyl-[acyl-carrier protein]. (3R)-3-Hydroxypalmitoyl-[acyl-carrier protein] + NADP+ <=> 3-Oxohexadecanoyl-[acp] + NADPH + H+ (R04543, EC 1.1.1.100). Catalysed by 3-oxoacyl-[acyl-carrier protein] reductase: fabG, MICA_301.
27. (3R)-3-Hydroxypalmitoyl-[acyl-carrier protein] => trans-Hexadec-2-enoyl-[acp]. (3R)-3-Hydroxypalmitoyl-[acyl-carrier protein] <=> trans-Hexadec-2-enoyl-[acp] + H2O (R04544, EC 4.2.1.59). Catalysed by 3-hydroxyacyl-[acyl-carrier protein] dehydratase / trans-2-decenoyl-[acyl-carrier protein] isomerase: fabA; 3-hydroxyacyl-[acyl-carrier-protein] dehydratase: fabZ.
28. trans-Hexadec-2-enoyl-[acp] => Hexadecanoyl-[acp]. Hexadecanoyl-[acp] + NAD+ <=> trans-Hexadec-2-enoyl-[acp] + NADH + H+ (R04969, EC 1.3.1.9). Catalysed by enoyl-[acyl-carrier protein] reductase I: MICA_1098, fabI. Alternatively: Hexadecanoyl-[acp] + NADP+ <=> trans-Hexadec-2-enoyl-[acp] + NADPH + H+ (R04970, EC 1.3.1.10). Catalysed by enoyl-[acyl-carrier protein] reductase I: MICA_1098, fabI.

[Reaction sequence 2 (genes listed for only part of it)]
1. Acetyl-CoA => Malonyl-CoA. ATP + Acetyl-CoA + HCO3- <=> ADP + Orthophosphate + Malonyl-CoA (R00742, EC 6.4.1.2). Catalysed by acetyl-CoA carboxylase, biotin carboxylase subunit: accC (MICA_2263); acetyl-CoA carboxylase carboxyl transferase subunit alpha: accA (MICA_1465); acetyl-CoA carboxylase carboxyl transferase subunit beta: accD (MICA_139); acetyl-CoA carboxylase biotin carboxyl carrier protein: accB (MICA_2264).
2. Malonyl-CoA => Malonyl-[acyl-carrier protein]. Malonyl-CoA + Acyl-carrier protein <=> CoA + Malonyl-[acyl-carrier protein] (R01626, EC 2.3.1.39). Catalysed by [acyl-carrier-protein] S-malonyltransferase: fabD (MICA_2310).
3. From the substrate of step 1: Acetyl-CoA => Acetyl-[acyl-carrier protein]. Reaction R01624. No gene is listed for this step.
4. Acetyl-[acyl-carrier protein] + Malonyl-[acyl-carrier protein] => Acetoacetyl-[acp]. Reaction R04355 (MICA_1097, fabF), as in step 1 of reaction sequence 1.
* Alternative to steps 3-4: Acetyl-CoA + Malonyl-[acyl-carrier protein] => Acetoacetyl-[acp]. Acetyl-CoA + Malonyl-[acyl-carrier protein] <=> Acetoacetyl-[acp] + CoA + CO2 (R10707, EC 2.3.1.180). Catalysed by 3-oxoacyl-[acyl-carrier-protein] synthase III: fabH (MICA_999).

[Reaction sequence 3 (genes listed for only part of it)]
1. Palmitoyl-CoA => trans-Hexadec-2-enoyl-CoA. Palmitoyl-CoA + FAD <=> trans-Hexadec-2-enoyl-CoA + FADH2 (R01279, EC 1.3.99.-). Catalysed by acyl-CoA dehydrogenase: MICA_881.
2. trans-Hexadec-2-enoyl-CoA <=> (S)-3-Hydroxyhexadecanoyl-CoA. Reaction R04738. No gene is listed for this step.
3. (S)-3-Hydroxyhexadecanoyl-CoA <=> 3-Oxopalmitoyl-CoA. (S)-3-Hydroxyhexadecanoyl-CoA + NAD+ <=> 3-Oxopalmitoyl-CoA + NADH + H+ (R04737, EC 1.1.1.35). Catalysed by 3-hydroxyacyl-CoA dehydrogenase: MICA_2383.
4. 3-Oxopalmitoyl-CoA <=> Tetradecanoyl-CoA + Acetyl-CoA. Tetradecanoyl-CoA + Acetyl-CoA <=> CoA + 3-Oxopalmitoyl-CoA (R03991, EC 2.3.1.16). Catalysed by acetyl-CoA acyltransferase: fadA3 (MICA_2385).
5. Tetradecanoyl-CoA => trans-Tetradec-2-enoyl-CoA. Tetradecanoyl-CoA + FAD <=> trans-Tetradec-2-enoyl-CoA + FADH2 (R03990, EC 1.3.99.-). Catalysed by acyl-CoA dehydrogenase: MICA_881.
6. trans-Tetradec-2-enoyl-CoA <=> (S)-3-Hydroxytetradecanoyl-CoA. Reaction R04740. No gene is listed for this step.
7. (S)-3-Hydroxytetradecanoyl-CoA <=> 3-Oxotetradecanoyl-CoA. (S)-3-Hydroxytetradecanoyl-CoA + NAD+ <=> 3-Oxotetradecanoyl-CoA + NADH (R04739, EC 1.1.1.35). Catalysed by 3-hydroxyacyl-CoA dehydrogenase: MICA_2383.
8. 3-Oxotetradecanoyl-CoA <=> Lauroyl-CoA + Acetyl-CoA. Lauroyl-CoA + Acetyl-CoA <=> CoA + 3-Oxotetradecanoyl-CoA (R03858, EC 2.3.1.16). Catalysed by acetyl-CoA acyltransferase: fadA3.
9. Lauroyl-CoA => 2-trans-Dodecenoyl-CoA. Lauroyl-CoA + FAD <=> 2-trans-Dodecenoyl-CoA + FADH2 (R03857, EC 1.3.99.-). Catalysed by acyl-CoA dehydrogenase: MICA_881.
10. 2-trans-Dodecenoyl-CoA <=> (S)-3-Hydroxydodecanoyl-CoA. Reaction R04170. No gene is listed for this step.
11. (S)-3-Hydroxydodecanoyl-CoA <=> 3-Oxododecanoyl-CoA. (S)-3-Hydroxydodecanoyl-CoA + NAD+ <=> 3-Oxododecanoyl-CoA + NADH + H+ (R04741, EC 1.1.1.35). Catalysed by 3-hydroxyacyl-CoA dehydrogenase: MICA_2383.
12. 3-Oxododecanoyl-CoA <=> Decanoyl-CoA + Acetyl-CoA. Decanoyl-CoA + Acetyl-CoA <=> CoA + 3-Oxododecanoyl-CoA (R04742, EC 2.3.1.16). Catalysed by acetyl-CoA acyltransferase: fadA3.
13. Decanoyl-CoA => trans-Dec-2-enoyl-CoA. Decanoyl-CoA + FAD <=> trans-Dec-2-enoyl-CoA + FADH2 (R04754, EC 1.3.99.-). Catalysed by acyl-CoA dehydrogenase: MICA_881.
14. trans-Dec-2-enoyl-CoA <=> (S)-Hydroxydecanoyl-CoA. Reaction R04744. No gene is listed for this step.
15. (S)-Hydroxydecanoyl-CoA <=> 3-Oxodecanoyl-CoA. (S)-Hydroxydecanoyl-CoA + NAD+ <=> 3-Oxodecanoyl-CoA + NADH + H+ (R04743, EC 1.1.1.35). Catalysed by 3-hydroxyacyl-CoA dehydrogenase: MICA_2383.
16. 3-Oxodecanoyl-CoA <=> Octanoyl-CoA + Acetyl-CoA. Octanoyl-CoA + Acetyl-CoA <=> CoA + 3-Oxodecanoyl-CoA (R03778, EC 2.3.1.16). Catalysed by acetyl-CoA acyltransferase: fadA3.
17. Octanoyl-CoA => trans-Oct-2-enoyl-CoA. Octanoyl-CoA + FAD <=> trans-Oct-2-enoyl-CoA + FADH2 (R03777, EC 1.3.99.-). Catalysed by acyl-CoA dehydrogenase: MICA_881.
18. trans-Oct-2-enoyl-CoA <=> (S)-3-Hydroxyoctanoyl-CoA. Reaction R04746. No gene is listed for this step.
19. (S)-3-Hydroxyoctanoyl-CoA <=> 3-Oxooctanoyl-CoA. (S)-3-Hydroxyoctanoyl-CoA + NAD+ <=> 3-Oxooctanoyl-CoA + NADH + H+ (R04745, EC 1.1.1.35). Catalysed by 3-hydroxyacyl-CoA dehydrogenase: MICA_2383.
20. 3-Oxooctanoyl-CoA <=> Hexanoyl-CoA + Acetyl-CoA. Hexanoyl-CoA + Acetyl-CoA <=> CoA + 3-Oxooctanoyl-CoA (R04747, EC 2.3.1.16). Catalysed by acetyl-CoA acyltransferase: fadA3.
21. Hexanoyl-CoA => trans-Hex-2-enoyl-CoA. Hexanoyl-CoA + FAD <=> trans-Hex-2-enoyl-CoA + FADH2 (R04751, EC 1.3.99.-). Catalysed by acyl-CoA dehydrogenase: MICA_881.
22. trans-Hex-2-enoyl-CoA <=> (S)-Hydroxyhexanoyl-CoA. Reaction R04749. No gene is listed for this step.
23. (S)-Hydroxyhexanoyl-CoA <=> 3-Oxohexanoyl-CoA. (S)-Hydroxyhexanoyl-CoA + NAD+ <=> 3-Oxohexanoyl-CoA + NADH + H+ (R04748, EC 1.1.1.35). Catalysed by 3-hydroxyacyl-CoA dehydrogenase: MICA_2383.
24. 3-Oxohexanoyl-CoA <=> Butanoyl-CoA + Acetyl-CoA. Acetyl-CoA + Butanoyl-CoA <=> CoA + 3-Oxohexanoyl-CoA (R01177, EC 2.3.1.16, 2.3.1.9). Catalysed by acetyl-CoA C-acetyltransferase: MICA_858, phbA (MICA_962); acetyl-CoA acyltransferase: fadA3.
25. Butanoyl-CoA <=> Crotonoyl-CoA. Butanoyl-CoA + FAD <=> FADH2 + Crotonoyl-CoA (R01175, EC 1.3.99.-). Catalysed by acyl-CoA dehydrogenase: MICA_881.
26. Crotonoyl-CoA <=> (S)-3-Hydroxybutanoyl-CoA. Reaction R03026. No gene is listed for this step.
27. (S)-3-Hydroxybutanoyl-CoA <=> Acetoacetyl-CoA. (S)-3-Hydroxybutanoyl-CoA + NAD+ <=> Acetoacetyl-CoA + NADH + H+ (R01975, EC 1.1.1.35). Catalysed by 3-hydroxyacyl-CoA dehydrogenase: MICA_2383.
28. Acetoacetyl-CoA <=> Acetyl-CoA. 2 Acetyl-CoA <=> CoA + Acetoacetyl-CoA (R00238, EC 2.3.1.16, 2.3.1.9). Catalysed by acetyl-CoA C-acetyltransferase: MICA_858, phbA; acetyl-CoA acyltransferase: fadA3.

[Further reactions]
* Hexadecanoic acid => Palmitoyl-CoA. ATP + Hexadecanoic acid + CoA <=> AMP + Palmitoyl-CoA + Diphosphate (R01280, EC 6.2.1.3). Catalysed by long-chain-fatty-acid---CoA ligase: MICA_2247, MICA_856.
* Hexadecanoyl-[acp] => 3-Oxostearoyl-[acp]. Hexadecanoyl-[acp] + Malonyl-[acyl-carrier protein] <=> 3-Oxostearoyl-[acp] + Acyl-carrier protein + CO2 (R07762, EC 2.3.1.179, 2.3.1.41). Catalysed by 3-oxoacyl-[acyl-carrier-protein] synthase I: MICA_1097; 3-oxoacyl-[acyl-carrier-protein] synthase II: fabF.
* 3-Oxostearoyl-[acp] => (3R)-3-Hydroxyoctadecanoyl-[acyl-carrier protein]. 3-Oxostearoyl-[acp] + NADPH + H+ <=> (3R)-3-Hydroxyoctadecanoyl-[acyl-carrier protein] + NADP+ (R07763, EC 1.1.1.100). Catalysed by 3-oxoacyl-[acyl-carrier protein] reductase: fabG, MICA_301.
* (3R)-3-Hydroxyoctadecanoyl-[acyl-carrier protein] => (2E)-Octadecenoyl-[acp]. (3R)-3-Hydroxyoctadecanoyl-[acyl-carrier protein] <=> (2E)-Octadecenoyl-[acp] + H2O (R07764, EC 2.3.1.-, 4.2.1.-). Catalysed by 3-hydroxyacyl-[acyl-carrier-protein] dehydratase: fabZ.
* (2E)-Octadecenoyl-[acp] => Octadecanoyl-[acyl-carrier protein]. (2E)-Octadecenoyl-[acp] + NADH + H+ <=> Octadecanoyl-[acyl-carrier protein] + NAD+ (R07765, EC 1.3.1.9). Catalysed by enoyl-[acyl-carrier protein] reductase I: MICA_1098, fabI.

The pathway described above: Fatty acid metabolism - Micavibrio aeruginosavorus ARL-13
KEGG pathway mai01212
Class: Pathway map

[Modules complete in this genome]
* beta-Oxidation, acyl-CoA synthesis (M00086)
* Fatty acid biosynthesis, initiation (M00082)
* Fatty acid biosynthesis, elongation (M00083)
